Glutathione metabolism in Pseudomonas aeruginosa PAO1
Subsystem of simulation_71 (FioSysBio/findtargetsweb), a genome-scale metabolic model of Pseudomonas aeruginosa PAO1. It holds 5 reactions and 4 genes.
The model file names no subsystems; reactions are grouped by the subsystem or pathway that their identifiers have in BiGG, VMH, KEGG or MetaCyc, so a group may be only a fragment of its pathway.

1. isocitrate dehydrogenase (NADP) (rxn00198), EC 1.1.1.42
   NADP + Isocitrate → NADPH + CO2 + 2-Oxoglutarate  (cytoplasm)
   Genes: icd Closed in the default model.

2. glutamate-cysteine ligase (rxn00646), EC 6.3.2.2
   ATP + L-Glutamate + L-Cysteine → ADP + Phosphate + H+ + gamma-Glutamylcysteine  (cytoplasm)
   Genes: gshA

3. glutathione synthase (rxn00351), EC 6.3.2.3
   ATP + Glycine + gamma-Glutamylcysteine → ADP + Phosphate + GSH + H+  (cytoplasm)
   Genes: gshB

4. glutathione-disulfide reductase (rxn00086), EC 1.6.4.2, 1.8.1.7
   NADP + 2 GSH → NADPH + H+ + Oxidized glutathione  (cytoplasm)
   Genes: gor

5. glutathione-disulfide reductase (rxn00086_REV), EC 1.6.4.2, 1.8.1.7
   NADPH + H+ + Oxidized glutathione → NADP + 2 GSH  (cytoplasm)
   Genes: gor

Genes: gor, icd, gshB, gshA